# Two-component system - Francisella tularensis subsp. tularensis WY96-3418
KEGG pathway ftw02020
Organism: Francisella tularensis subsp. tularensis WY96-3418 (Prokaryotes > Bacteria > other Gammaproteobacteria > Francisella)
Derived from the reference map by orthology, which does not show that the pathway is active here.
Class: Environmental Information Processing > Signal transduction

Two-component signal transduction systems enable bacteria to sense, respond, and adapt to changes in their environment or in their intracellular state. Each two-component system consists of a sensor protein-histidine kinase (HK) and a response regulator (RR). In the prototypical two-component pathway, the sensor HK phosphorylates its own conserved His residue in response to a signal(s) in the environment. Subsequently, the phosphoryl group of HK is transferred onto a specific Asp residue on the RR. The activated RR can then effect changes in cellular physiology, often by regulating gene expression. Two-component pathways thus often enable cells to sense and respond to stimuli by inducing changes in transcription.

## Interactions and regulation (reference wiring, genes placed by orthology)
- L-Noradrenaline/L-Adrenaline activates FTW_0175 [qseC].
- FTW_0175 [qseC] activates FTW_0370 [qseB] by phosphorylation.
- Potassium cation activates kdpD.
- L-Noradrenaline/L-Adrenaline is linked to FTW_0175 [qseC] (relation type not given).

## Genes
- FTW_0175: putative sensor histidine kinase [K07645; EC 2.7.13.3]
- FTW_0370: Two-component response regulator [K07666]
- kdpD (FTW_0062): two component sensor protein KdpD [K07646; EC 2.7.13.3]
- kdpA (FTW_0059): K+-transporting ATPase, A subunit [K01546]
- kdpB (FTW_0060): K+-transporting ATPase, B subunit [K01547; EC 7.2.2.6]
- kdpC (FTW_0061): potassium-transporting ATPase C chain [K01548]
- dnaA (FTW_0001): chromosomal replication initiator protein DnaA [K02313]
- FTW_0992: D-alanyl-D-alanine carboxypeptidase [K07260; EC 3.4.17.14]
- FTW_1262: NAD-dependent malic enzyme [K00027; EC 1.1.1.38]
- FTW_1895: putative glutamine synthetase [K01915; EC 6.3.1.2]
- FTW_1503: transporter, dicarboxylate/amino acid:cation (Na+ or H+) symporter (DAACS) family [K11103]
- pilA (FTW_1289): type IV pilus assembly protein/prepilin-type N-terminal cleavage/methylation domain protein [K02650]
- FTW_1290: type IV pili fiber building block protein [K02650]
- FTW_1896: Glutaminase/Ankyrin repeat protein [K01425; EC 3.5.1.2]
- cydA (FTW_1807): cytochrome D ubiquinol oxidase subunit I [K00425; EC 7.1.1.7]
- cydB (FTW_1808): cytochrome D ubiquinol oxidase, subunit II [K00426; EC 7.1.1.7]
- FTW_0074: outer membrane efflux protein, TolC family [K12340]
- FTW_1094: low molecular weight phosphotyrosine protein phosphatase [K25307; EC 3.1.3.48]
